Cardiolipin Biosynthesis CL(a-13:0/i-12:0/i-18:0/a-17:0)[rac] (SMP0375700)

Organism: Homo sapiens
Category: Metabolite Pathway / Metabolic

Description
Cardiolipin (CL) is an important component of the inner mitochondrial membrane where it constitutes about 20% of the total lipid composition. It is essential for the optimal function of numerous enzymes that are involved in mitochondrial energy metabolism (Wikipedia). Cardiolipin biosynthesis occurs mainly in the mitochondria, but there also exists an alternative synthesis route for CDP-diacylglycerol that takes place in the endoplasmic reticulum. This second route may supplement this pathway. All membrane-localized enzymes are coloured dark green in the image. First, dihydroxyacetone phosphate (or glycerone phosphate) from glycolysis is used by the cytosolic enzyme glycerol-3-phosphate dehydrogenase [NAD(+)] to synthesize sn-glycerol 3-phosphate. Second, the mitochondrial outer membrane enzyme glycerol-3-phosphate acyltransferase esterifies an acyl-group to the sn-1 position of sn-glycerol 3-phosphate to form 1-acyl-sn-glycerol 3-phosphate (lysophosphatidic acid or LPA). Third, the enzyme 1-acyl-sn-glycerol-3-phosphate acyltransferase converts LPA into phosphatidic acid (PA or 1,2-diacyl-sn-glycerol 3-phosphate) by esterifying an acyl-group to the sn-2 position of the glycerol backbone. PA is then transferred to the inner mitochondrial membrane to continue cardiolipin synthesis. Fourth, magnesium-dependent phosphatidate cytidylyltransferase catalyzes the conversion of PA into CDP-diacylglycerol. Fifth, CDP-diacylglycerol--glycerol-3-phosphate 3-phosphatidyltransferase synthesizes phosphatidylglycerophosphate (PGP). Sixth, phosphatidylglycerophosphatase and protein-tyrosine phosphatase dephosphorylates PGP to form phosphatidylglycerol (PG). Last, cardiolipin synthase catalyzes the synthesis of cardiolipin by transferring a phosphatidyl group from a second CDP-diacylglycerol to PG. It requires a divalent metal cation cofactor.

Reactions among these elements
1. Dihydroxyacetone phosphate + NADH => Glycerol 3-phosphate + NAD; enzyme: Glycerol-3-phosphate dehydrogenase [NAD(+)], cytoplasmic (GPD1)
2. Anteisotridecanoyl-CoA + Glycerol 3-phosphate => Coenzyme A + LysoPA(a-13:0/0:0); enzyme: Glycerol-3-phosphate acyltransferase (GPAM)
3. LysoPA(a-13:0/0:0) + Isododecanoyl-CoA => PA(a-13:0/i-12:0) + Coenzyme A; enzyme: 1-Acyl-sn-glycerol-3-phosphate acyltransferase epsilon (AGPAT5)
4. Cytidine triphosphate + PA(a-13:0/i-12:0) => Pyrophosphate + CDP-DG(a-13:0/i-12:0); enzyme: Phosphatidate cytidylyltransferase 2 (CDS2)
5. CDP-DG(a-13:0/i-12:0) + Glycerol 3-phosphate => PGP(a-13:0/i-12:0) + Cytidine monophosphate; enzyme: CDP-diacylglycerol--glycerol-3-phosphate 3-phosphatidyltransferase, mitochondrial (PGS1)

Proteins
Glycerol-3-phosphate dehydrogenase [NAD(+)], cytoplasmic (GPD1, P21695); 1-Acyl-sn-glycerol-3-phosphate acyltransferase epsilon (AGPAT5, Q9NUQ2); Phosphatidate cytidylyltransferase 2 (CDS2, O95674); CDP-diacylglycerol--glycerol-3-phosphate 3-phosphatidyltransferase, mitochondrial (PGS1, Q32NB8); Phosphatidylglycerophosphatase and protein-tyrosine phosphatase 1 (PTPMT1, Q8WUK0); Cardiolipin synthase (CRLS1, Q9UJA2); Glycerol-3-phosphate acyltransferase

Genes in the diagram
GPAM

Metabolites
Anteisotridecanoyl-CoA; CDP-DG(a-13:0/i-12:0); CDP-DG(i-18:0/a-17:0); Coenzyme A; Cytidine monophosphate; Cytidine triphosphate; Dihydroxyacetone phosphate; Glycerol 3-phosphate; Hydrogen Ion; Isododecanoyl-CoA; LysoPA(a-13:0/0:0); NAD; NADH; PA(a-13:0/i-12:0); PG(16:0/16:0); PGP(a-13:0/i-12:0); Phosphate; Pyrophosphate; Water

References
PMID 16678169, PMID 21173190, PMID 22409430, PMID 18238778, PMID 16460752, PMID 24549054, PMID 7772607, PMID 14702039, PMID 17974005